salmonella_fbc (opencobra/cobrapy): Glutamate Metabolism
Organism: Salmonella enterica subsp. enterica serovar Typhimurium str. LT2
3 reactions and 3 genes.

reaction | equation | compartment | EC | gene rule | PMID
glutaminase | L-Glutamine + H2O => Ammonium + L-Glutamate | cytoplasm | 1.4.1.13, 1.4.7.1, 3.5.1.2 | yneH | -
glutamate dehydrogenase NADP | L-Glutamate + H2O + Nicotinamide-adenine-dinucleotide-phosphate <=> H + Ammonium + Nicotinamide-adenine-dinucleotide-phosphate--reduced + 2-Oxoglutarate | cytoplasm | 1.4.1.13, 1.4.1.3, 1.4.1.4 | gdhA | -
glutaminase | L-Glutamine + H2O => L-Glutamate + Ammonium | periplasm | 1.4.1.13, 1.4.7.1, 3.5.1.2 | ansB | -